L_lactis_310 (DriesClose/Validation-PaRMMoSaHN): bisabolene biosynthesis (engineered)
Organism: an organism or community that the file does not name
4 reactions and 2 genes.

reaction | equation | compartment | EC | gene rule | PMID
rxn00830_c0: Isopentenyl-diphosphate delta3-delta2-isomerase | Isopentenyldiphosphate <=> DMAPP | cytosol | 5.3.3.2 | MAHDIM_02665 | -
rxn01213_c0: Dimethylallyl-diphosphate:isopentenyl-diphosphate | Isopentenyldiphosphate + DMAPP <=> PPi + H+ + Geranyldiphosphate | cytosol | 2.5.1.1 | MAHDIM_05035 | -
rxn01466_c0: Geranyl-diphosphate:isopentenyl-diphosphate geranyltrans-transferase | Isopentenyldiphosphate + Geranyldiphosphate => PPi + H+ + Farnesyldiphosphate | cytosol | 2.5.1.10 | MAHDIM_05035 | -
rxn13773_c0: Isopentenyl phosphate isomerase | Isopentenyl phosphate <=> DMAP | cytosol | 5.3.3.2 | MAHDIM_02665 | -